SRR9220159.asm1 (Gibbons-Lab/2021_microbiome_course_data): Pyrimidine catabolism
Organism: an organism or community that the file does not name
5 reactions and 3 genes.
The model file names no subsystems; reactions are grouped by the subsystem or pathway that their identifiers have in BiGG, VMH, KEGG or MetaCyc, so a group may be only a fragment of its pathway.

1. Dihydropyrimidinase (5,6-dihydrouracil), EC 3.5.2.2
   5,6-dihydrouracil + H2O → N-Carbamoyl-beta-alanine + H+  (cytosol)
   Genes: k141_206_98

2. B-ureidopropionase, EC 3.5.1.6
   N-Carbamoyl-beta-alanine + H2O + 2 H+ → Beta-Alanine + CO2 + Ammonium  (cytosol)

3. Dihydropyrimidinase (dihydrothymine), EC 3.5.2.2
   5,6-Dihydrothymine + H2O → 3-Ureidoisobutyrate + H+  (cytosol)
   Genes: k141_206_98

4. Dihydrouracil dehydrogenase (NADP), EC 1.3.1.2
   5,6-dihydrouracil + NADP+ ⇌ H+ + NADPH + Uracil  (cytosol)
   Genes: k141_129_49 or (k141_129_49 and k141_88_141)

5. Dihydrothymin dehydrogenase (NADP), EC 1.3.1.2
   5,6-Dihydrothymine + NADP+ ⇌ H+ + NADPH + Thymine  (cytosol)
   Genes: k141_129_49 or (k141_129_49 and k141_88_141)